Burkholderia xenovorans LB400 SEED model (ModelSEED/ProjectNotebooks): D-galactonate catabolism
Organism: Paraburkholderia xenovorans LB400
3 reactions and 4 genes.

- D-Galactonate => H2O + 2-Dehydro-3-deoxy-D-galactonate in the cytosol. D-Galactonate hydro-lyase (EC 4.2.1.6), encoded by (peg.2061) or (peg.8684).
- ATP + 2-Dehydro-3-deoxy-D-galactonate <=> ADP + 2-Dehydro-3-deoxy-D-galactonate 6-phosphate in the cytosol. ATP:2-dehydro-3-deoxy-galactonokinase (EC 2.7.1.58), encoded by peg.2263.
- 2-Dehydro-3-deoxy-D-galactonate 6-phosphate <=> Pyruvate + Glyceraldehyde3-phosphate in the cytosol. 2-Dehydro-3-deoxy-D-galactonate-6-phosphate (EC 4.1.2.21), encoded by peg.2262.

Genes: peg.2061, peg.8684, peg.2262, peg.2263